One subsystem of AGORA2 Streptococcus pneumoniae GA19101, a genome-scale metabolic model of Streptococcus pneumoniae GA19101, version 2.01: 3 reactions and 4 genes.

- 2-Oxobutanoate + CoA → Formate + Propanoyl-CoA in the cytosol. 2-Oxobutanoate formate lyase (EC 2.3.1.54), encoded by CN56_RS04435 or CN56_RS05275.
- phosphate + Propanoyl-CoA → CoA + Propanoyl phosphate in the cytosol. Phosphate acetyltransferase (EC 2.3.1.8), encoded by CN56_RS08185.
- ADP + Propanoyl phosphate ⇌ ATP + Propionate in the cytosol. Propionate kinase (EC 2.7.2.1), encoded by CN56_RS12705.

Subsystem: Propanoate metabolism